Purine metabolism in Saccharomyces cerevisiae S288C
Subsystem of Model Exported from COBRA Toolbox (hongzhonglu/yeast_GEM_multi_omics_analysis), a genome-scale metabolic model of Saccharomyces cerevisiae S288C. It holds 86 reactions and 47 genes.

1. 3',5'-cyclic-nucleotide phosphodiesterase (r_0034)
   3',5'-cyclic dAMP + H2O → dAMP + H+  (cytoplasm)
   Genes: PDE2

2. 5'-nucleotidase (dAMP) (r_1614)
   dAMP + H2O → 2'-deoxyadenosine + phosphate  (cytoplasm)
   Genes: YGK1 or YBR242W

3. deoxyadenosine deaminase (r_0328)
   2'-deoxyadenosine + H+ + H2O → 2'-deoxyinosine + ammonium  (cytoplasm)
   Genes: AAH1

4. deoxyadenylate kinase (r_1729)
   ATP + dAMP ⇌ ADP + dADP  (cytoplasm)
   Genes: FAP7

5. guanylate kinase (GMP:dATP) (r_0529)
   dATP + GMP ⇌ dADP + GDP  (cytoplasm)
   Genes: GUK1

6. nucleoside diphosphate kinase (r_0796)
   ATP + dADP → ADP + dATP  (cytoplasm)
   Genes: YNK1

7. dATP deamination (r_1723)
   dATP + H+ + H2O → ammonium + dITP  (cytoplasm)

8. nucleoside diphosphate kinase (r_0802)
   ATP + dIDP ⇌ ADP + dITP  (cytoplasm)
   Genes: YNK1

9. Inosine triphosphate pyrophosphatase (ITPase) (Inosine triphosphatase) (EC 3.6.1.9) (Hydroxylaminopurine sensitivity protein 1) (Non-canonical purine NTP pyrophosphatase) (Non-standard purine NTP pyrophosphatase) (Nucleoside-triphosphate diphosphatase) (Nucleoside-triphosphate pyrophosphatase) (NTPase) (r_4266)
   dATP + H2O → dAMP + diphosphate + H+  (cytoplasm)
   Genes: HAM1
   Note: added after new annotation (PR #142)

10. Endopolyphosphatase (EC 3.6.1.10) (Deoxyadenosine triphosphate phosphohydrolase) (dATP phosphohydrolase) (EC 3.6.1.-) (Exopolyphosphatase) (EC 3.6.1.11) (Phosphate metabolism protein 5) (r_4335)
   dATP + H2O → dADP + H+ + phosphate  (cytoplasm)
   Genes: PPN1
   Note: added after new annotation (PR #142)

11. dADP deamination (r_1725)
   dADP + H+ + H2O → ammonium + dIDP  (cytoplasm)

12. 3',5'-cyclic-nucleotide phosphodiesterase (r_0035)
   3',5'-cyclic IMP + H2O → H+ + IMP  (cytoplasm)
   Genes: PDE2

13. 5'-nucleotidase (IMP) (r_0077)
   H2O + IMP → inosine + phosphate  (cytoplasm)
   Genes: ISN1

14. inosine phosphorylase (r_0951)
   inosine + phosphate ⇌ alpha-D-ribose 1-phosphate(2-) + hypoxanthine  (cytoplasm)
   Genes: PNP1

15. guanosine phosphorylase (r_0949)
   guanosine + phosphate ⇌ alpha-D-ribose 1-phosphate(2-) + guanine  (cytoplasm)
   Genes: PNP1

16. adenosine phosphorylase (r_4749)
   adenosine + phosphate ⇌ adenine + alpha-D-ribose 1-phosphate(2-)  (cytoplasm)
   Genes: PNP1
   Note: New rxns from databases curation (PR #304)

17. adenine deaminase (r_0138)
   adenine + H+ + H2O → ammonium + hypoxanthine  (cytoplasm)
   Genes: AAH1

18. hypoxanthine phosphoribosyltransferase (Hypoxanthine) (r_0562)
   hypoxanthine + PRPP → diphosphate + IMP  (cytoplasm)
   Genes: HPT1

19. adenylosuccinate synthase (r_0153)
   GTP + IMP + L-aspartate → adenylo-succinate + GDP + 2 H+ + phosphate  (cytoplasm)
   Genes: ADE12

20. adenylosuccinate lyase (r_0152)
   adenylo-succinate ⇌ AMP + fumarate  (cytoplasm)
   Genes: ADE13

21. IMP dehydrogenase (r_0565)
   H2O + IMP + NAD → H+ + NADH + xanthosine-5-phosphate  (cytoplasm)
   Genes: IMD2 or IMD3 or IMD4

22. GMP synthase (r_0514)
   ATP + H2O + L-glutamine + xanthosine-5-phosphate → AMP + diphosphate + GMP + 2 H+ + L-glutamate  (cytoplasm)
   Genes: GUA1

23. guanylate kinase (r_0528)
   ATP + GMP → ADP + GDP  (cytoplasm)
   Genes: GUK1

24. 5'-nucleotidase (XMP) (r_1620)
   H2O + xanthosine-5-phosphate → phosphate + xanthosine  (cytoplasm)

25. inosine monophosphate cyclohydrolase (r_0570)
   phosphoribosyl-formamido-carboxamide ⇌ H2O + IMP  (cytoplasm)
   Genes: ADE16 or ADE17

26. adenine phosphoribosyltransferase (r_0139)
   adenine + PRPP → AMP + diphosphate  (cytoplasm)
   Genes: APT2 or APT1

27. guanine phosphoribosyltransferase (r_0527)
   guanine + PRPP → diphosphate + GMP  (cytoplasm)
   Genes: HPT1

28. deoxyguanosine phosphorylase (r_4758)
   2'-deoxyguanosine + phosphate ⇌ guanine + 2-deoxy-D-ribose 1-phosphate  (cytoplasm)
   Genes: PNP1
   Note: New rxns from databases curation (PR #304)

29. insosine kinase (r_1850)
   ATP + inosine → ADP + H+ + IMP  (cytoplasm)

30. 3',5'-cyclic-nucleotide phosphodiesterase (r_0037)
   3',5'-cyclic CMP + H2O → CMP + H+  (cytoplasm)
   Genes: PDE2

31. adenosine monophosphate deaminase (r_0143)
   AMP + H+ + H2O → ammonium + IMP  (cytoplasm)
   Genes: AMD1

32. adenylate cyclase (r_0147)
   ATP → 3',5'-cyclic AMP + diphosphate  (cytoplasm)
   Genes: CYR1

33. 3',5'-cyclic-nucleotide phosphodiesterase (r_0033)
   3',5'-cyclic AMP + H2O → AMP + H+  (cytoplasm)
   Genes: PDE1 or PDE2

34. adenylate kinase (r_0148)
   AMP + ATP → 2 ADP  (cytoplasm)
   Genes: FAP7 or ADK1

35. ATP adenylyltransferase (r_0222)
   ADP + ATP + H+ → P(1),P(4)-bis(5'-adenosyl) tetraphosphate + phosphate  (cytoplasm)
   Genes: APA2

36. ATP adenylyltransferase (r_0223)
   ADP + GTP + H+ → P1-(5'-adenosyl),P4-(5'-guanosyl) tetraphosphate + phosphate  (cytoplasm)
   Genes: APA1

37. ATP adenylyltransferase (r_0224)
   GDP + GTP + H+ → P(1),P(4)-bis(5'-guanosyl) tetraphosphate + phosphate  (cytoplasm)
   Genes: APA1

38. nucleoside diphosphatase (r_0788)
   ADP + H2O → AMP + H+ + phosphate  (cytoplasm)
   Genes: YND1

39. nucleoside diphosphatase (r_0789)
   GDP + H2O → GMP + H+ + phosphate  (cytoplasm)
   Genes: YND1

40. nucleoside diphosphate kinase (r_0800)
   ATP + GDP → ADP + GTP  (cytoplasm)
   Genes: YNK1

41. nucleoside triphosphatase (r_0804)
   GTP + H2O → GDP + H+ + phosphate  (cytoplasm)
   Genes: FUN12 or DNM1 or YND1

42. nucleoside-diphosphatase (GDP), Golgi (r_0810)
   GDP + H2O → GMP + H+ + phosphate  (cytoplasm)
   Genes: GDA1

43. phosphoribosylpyrophosphate amidotransferase (r_0915)
   H2O + L-glutamine + PRPP → 5-phosphoribosylamine + diphosphate + L-glutamate  (cytoplasm)
   Genes: ADE4

44. phosphoribosylglycinamidine synthetase (r_0914)
   5-phosphoribosylamine + ATP + L-glycine → 5-phospho-ribosyl-glycineamide + ADP + H+ + phosphate  (cytoplasm)
   Genes: ADE57

45. glycinamide ribotide transformylase (r_0499)
   10-formyl-THF + 5-phospho-ribosyl-glycineamide → 5'-phosphoribosyl-N-formylglycineamide + H+ + THF  (cytoplasm)
   Genes: ADE8

46. 5'-phosphoribosylformyl glycinamidine synthetase (r_0079)
   5'-phosphoribosyl-N-formylglycineamide + ATP + H2O + L-glutamine → 5'-phosphoribosyl-N-formylglycineamidine + ADP + H+ + L-glutamate + phosphate  (cytoplasm)
   Genes: ADE6

47. phopshoribosylaminoimidazole synthetase (r_0855)
   5'-phosphoribosyl-N-formylglycineamidine + ATP → 5'-phosphoribosyl-5-aminoimidazole + ADP + H+ + phosphate  (cytoplasm)
   Genes: ADE57
   Note: MetaNetX ID curated (PR #220) | alternative MetaNetX ID MNXR108734 (PR #220) | model.S(601,678) curated (PR #222)

48. phosphoribosylaminoimidazole-carboxylase (r_0911)
   5'-phosphoribosyl-5-aminoimidazole + CO2 → H+ + phosphoribosyl-carboxy-aminoimidazole  (cytoplasm)
   Genes: ADE2
   Note: alternative MetaNetX ID MNXR136160 (PR #220) | KEGG ID curated (PR #220) | alternative KEGG ID "R07404, R7405" (PR #220) | model.S(288,700) curated (PR #222) | model.S(324,700) curated (PR #222) | model.S(610,700) curated (PR #222) | model.S(1035,700) curated (PR #222)

49. phosphoribosyl amino imidazolesuccinocarbozamide synthetase (r_0908)
   ATP + L-aspartate + phosphoribosyl-carboxy-aminoimidazole → 5'-phosphoribosyl-4-(N-succinocarboxamide)-5-aminoimidazole + ADP + 2 H+ + phosphate  (cytoplasm)
   Genes: ADE1
   Note: model.S(601,697) curated (PR #222)

50. adenylosuccinate lyase (AICAR) (r_0151)
   5'-phosphoribosyl-4-(N-succinocarboxamide)-5-aminoimidazole → AICAR + fumarate  (cytoplasm)
   Genes: ADE13

51. phosphoribosylaminoimidazolecarboxamide formyltransferase (r_0912)
   10-formyl-THF + AICAR ⇌ phosphoribosyl-formamido-carboxamide + THF  (cytoplasm)
   Genes: ADE16 or ADE17

52. guanosine phosphorylase (r_0950)
   guanosine + phosphate ⇌ alpha-D-ribose 1-phosphate(2-) + guanine  (cytoplasm)
   Genes: PNP1

53. ribonucleoside-triphosphate reductase (ATP) (r_0970)
   ATP + H+ + TRX1 → dATP + H2O + TRX1 disulphide  (cytoplasm)
   Genes: TRX2
   Note: alternative MetaNetX ID MNXR137376 (PR #220) | model.S(601,741) curated (PR #222)

54. ribonucleoside-triphosphate reductase (GTP) (r_0972)
   GTP + H+ + TRX1 → dGTP + H2O + TRX1 disulphide  (cytoplasm)
   Genes: TRX2
   Note: alternative MetaNetX ID MNXR137377 (PR #220) | model.S(601,743) curated (PR #222)

55. nucleoside-triphosphatase (dGTP) (r_1975)
   dGTP + H2O → dGDP + H+ + phosphate  (cytoplasm)

56. deoxyguanylate kinase (dGMP:ATP) (r_0330)
   ATP + dGMP ⇌ ADP + dGDP  (cytoplasm)
   Genes: GUK1

57. nucleoside diphosphate kinase (r_0798)
   ATP + dGDP → ADP + dGTP  (cytoplasm)
   Genes: YNK1

58. 2'-Deoxyguanosine 5'-triphosphate diphosphohydrolase (r_4267)
   dGTP + H2O → dGMP + diphosphate + H+  (cytoplasm)
   Genes: HAM1
   Note: added after new annotation (PR #142)

59. 5'-nucleotidase (dGMP) (r_1616)
   dGMP + H2O → 2'-deoxyguanosine + phosphate  (cytoplasm)
   Genes: YGK1 or YBR242W

60. nucleoside-diphosphatase (dGDP) (r_1974)
   dGDP + H2O → dGMP + H+ + phosphate  (cytoplasm)

61. ribonucleotide reductase (r_0974)
   ADP + H+ + TRX1 → dADP + H2O + TRX1 disulphide  (cytoplasm)
   Genes: RNR1 or RNR4 or RNR3 or RNR2
   Note: alternative MetaNetX ID MNXR137337 (PR #220) | model.S(601,745) curated (PR #222)

62. ribonucleotide reductase (r_0975)
   ADP + H+ + TRX1 → dADP + H2O + TRX1 disulphide  (cytoplasm)
   Genes: RNR1 or RNR4 or RNR3 or RNR2
   Note: alternative MetaNetX ID MNXR137337 (PR #220) | model.S(607,746) curated (PR #222)

63. ribonucleotide reductase (r_0978)
   GDP + H+ + TRX1 → dGDP + H2O + TRX1 disulphide  (cytoplasm)
   Genes: RNR1 or RNR4 or RNR3 or RNR2
   Note: alternative MetaNetX ID MNXR137338 (PR #220) | model.S(601,749) curated (PR #222)

64. ribonucleotide reductase (r_0979)
   GDP + H+ + TRX1 → dGDP + H2O + TRX1 disulphide  (cytoplasm)
   Genes: RNR1 or RNR4 or RNR3 or RNR2
   Note: alternative MetaNetX ID MNXR137338 (PR #220) | model.S(607,750) curated (PR #222)

65. xanthine phosphoribosyltransferase (r_1091)
   9H-xanthine + PRPP → diphosphate + xanthosine-5-phosphate  (cytoplasm)
   Genes: XPT1

66. 5'-nucleotidase (AMP) (r_1613)
   AMP + H2O → adenosine + phosphate  (cytoplasm)

67. adenosine deaminase (r_0140)
   adenosine + H+ + H2O → ammonium + inosine  (cytoplasm)
   Genes: AAH1

68. adenosine kinase (r_0142)
   adenosine + ATP → ADP + AMP + H+  (cytoplasm)
   Genes: ADO1

69. ATP deamination (r_1722)
   ATP + H+ + H2O → ammonium + ITP  (cytoplasm)

70. nucleoside triphosphatase (r_0807)
   H2O + ITP → H+ + IDP + phosphate  (cytoplasm)
   Genes: YND1

71. nucleoside diphosphatase (r_0793)
   H2O + IDP → H+ + IMP + phosphate  (cytoplasm)
   Genes: YND1

72. nucleoside diphosphate kinase (r_0801)
   ATP + IDP → ADP + ITP  (cytoplasm)
   Genes: YNK1

73. ADP deamination (r_1724)
   ADP + H+ + H2O → ammonium + IDP  (cytoplasm)

74. ADP-ribose pyrophosphatase (EC 3.6.1.13) (ADP-ribose diphosphatase) (ADP-ribose phosphohydrolase) (Adenosine diphosphoribose pyrophosphatase) (ADPR-PPase) (r_4160)
   H2O + ADP-ribose ⇌ AMP + 2 H+ + D-ribofuranose 5-phosphate  (cytoplasm)
   Genes: YSA1
   Note: added after new annotation (PR #142)

75. nucleoside-triphosphate diphosphohydrolase (r_4265)
   H2O + ribonucleoside 5'-triphosphate → diphosphate + H+ + ribonucleoside 5'-phosphate  (cytoplasm)
   Genes: HAM1
   Note: added after new annotation (PR #142)

76. dTTP diphosphohydrolase (r_4268)
   dTTP + H2O → diphosphate + dTMP + H+  (cytoplasm)
   Genes: HAM1
   Note: added after new annotation (PR #142)

77. Inosine triphosphate pyrophosphatase (ITPase) (Inosine triphosphatase) (EC 3.6.1.9) (Hydroxylaminopurine sensitivity protein 1) (Non-canonical purine NTP pyrophosphatase) (Non-standard purine NTP pyrophosphatase) (Nucleoside-triphosphate diphosphatase) (Nucleoside-triphosphate pyrophosphatase) (NTPase) (r_4269)
   H2O + 2'-deoxyribonucleoside 5'-triphosphate ⇌ diphosphate + H+ + 2'-deoxyribonucleoside 5'-phosphate  (cytoplasm)
   Genes: HAM1
   Note: added after new annotation (PR #142)

78. Polyphosphate phosphohydrolase (r_4333)
   H2O + polyphosphate ⇌ H+ + 2 phosphate  (cytoplasm)
   Genes: PPX1 or PPN1
   Note: added after new annotation (PR #142)

79. alkaline phosphatase (r_4345)
   H2O + guanosine 2'-monophosphate → guanosine + phosphate  (cytoplasm)

80. guanosine kinase (r_1821)
   ATP + guanosine → ADP + GMP + H+  (cytoplasm)

81. Guanosine 3'-phosphate phosphohydrolase (r_4347)
   H2O + 3'-GMP → guanosine + phosphate  (cytoplasm)

82. adenosine 3'-phosphate phosphohydrolase (r_4376)
   H2O + 3'-AMP → adenosine + phosphate  (cytoplasm)

83. Triphosphate phosphohydrolase (r_4403)
   H2O + triphosphate → diphosphate + phosphate  (cytoplasm)
   Genes: PPX1 or PPN1

84. alkaline phosphatase (r_4495)
   adenosine 2'-phosphate + H2O → adenosine + phosphate  (cytoplasm)

85. guanylate cyclase (r_4766)
   GTP → 3',5'-cyclic GMP + diphosphate  (cytoplasm)
   Genes: CYR1
   Note: New rxns from databases curation (PR #304)

86. 3',5'-cyclic-nucleotide phosphodiesterase (r_0036)
   3',5'-cyclic GMP + H2O → GMP + H+  (cytoplasm)
   Genes: PDE2